Pathway: Streptomycin biosynthesis - Neisseria meningitidis 053442 (serogroup C)
KEGG pathway nmn00521
Organism: Neisseria meningitidis 053442 (serogroup C) (Prokaryotes > Bacteria > Betaproteobacteria > Neisseria)
The steps and any description are KEGG's general ones. This genome's genes are matched to them by orthology.
Class: Metabolism > Biosynthesis of other secondary metabolites

Streptomycin is an aminocyclitol-aminoglycoside antibiotic produced by Streptomyces griseus. Streptomycin consists of aminocyclitol (streptidine), 6-deoxyhexose (streptose), and N-methyl-L-glucosamine moieties, which are formed by independent biosynthetic pathways. All of the moieties are derived from D-glucose. The streptidine moiety is synthesized via myo-inositol, which is then oxidized at C-1 and transaminated to give scyllo-inosamine. After phosphorylation, the compound is transamidinated by arginine. The same procedure is repeated at the C-3 position. The streptose moiety is made from D-glucose via a dTDP-glucose pathway. The exact biosynthetic route for the N-methyl-L-glucosamine moiety is unknown, though the biosynthetic gene cluster have been proposed.

## dTDP-L-Rha biosynthesis, Glc-1P => dTDP-L-Rha (module M00793, complete in this genome)
Step 1: D-Glucose 1-phosphate => dTDP-glucose. dTTP + D-Glucose 1-phosphate <=> Diphosphate + dTDP-glucose (R02328, EC 2.7.7.24). Catalysed by glucose-1-phosphate thymidylyltransferase: rfbA (NMCC_0070), rfbA2 (NMCC_0088).
Step 2: dTDP-glucose => dTDP-4-oxo-6-deoxy-D-glucose. dTDP-glucose <=> dTDP-4-oxo-6-deoxy-D-glucose + H2O (R06513, EC 4.2.1.46). Catalysed by dTDP-glucose 4,6-dehydratase: rfbB (NMCC_0071), rfbB2 (NMCC_0087).
Step 3: dTDP-4-oxo-6-deoxy-D-glucose <=> dTDP-4-dehydro-beta-L-rhamnose (R06514, EC 5.1.3.13). Catalysed by dTDP-4-dehydrorhamnose 3,5-epimerase: rfbC (NMCC_0069), rfbC2 (NMCC_0089).
Step 4: dTDP-4-dehydro-beta-L-rhamnose => dTDP-L-rhamnose. dTDP-L-rhamnose + NADP+ <=> dTDP-4-dehydro-beta-L-rhamnose + NADPH + H+ (R02777, EC 1.1.1.133). Catalysed by dTDP-4-dehydrorhamnose reductase: rfbD (NMCC_0720).

## Further reactions
  D-Glucose 1-phosphate <=> D-Glucose 6-phosphate (R08639, EC 5.4.2.2). Catalysed by phosphomannomutase / phosphoglucomutase: pgm (NMCC_0756).
  1D-myo-Inositol 3-phosphate => myo-Inositol. 1D-myo-Inositol 3-phosphate + H2O <=> myo-Inositol + Orthophosphate (R01187, EC 3.1.3.25). Catalysed by myo-inositol-1(or 4)-monophosphatase: NMCC_0294, NMCC_1259.
  D-Glucose => D-Glucose 6-phosphate. ATP + D-Glucose <=> ADP + D-Glucose 6-phosphate (R00299, EC 2.7.1.2). Catalysed by glucokinase: glk (NMCC_1305).

## Modules complete in this genome
  dTDP-L-Rha biosynthesis, Glc-1P => dTDP-L-Rha (M00793)
